Degradation of aromatic compounds - Pseudomonas protegens Cab57
KEGG pathway ppro01220
Organism: Pseudomonas protegens Cab57 (Prokaryotes > Bacteria > other Gammaproteobacteria > Pseudomonas)
The steps and any description are KEGG's general ones. This genome's genes are matched to them by orthology.
Class: Pathway map

Microorganisms are known to be capable of degrading diverse chemical substances including man-made chemicals in the environment that are mostly aromatic compounds. This diagram illustrates combination patterns of reaction modules for biodegradation of aromatic compounds, consisting of three main types of ring dihydroxylation modules, followed by meta- or ortho-cleavage modules, together with an optional preprocessing module for converting methyl group to carboxyl group on the aromatic ring.

Benzoate degradation, benzoate => catechol / methylbenzoate => methylcatechol (module M00551, complete in this genome)
Step 1: Benzoate => (1R,6S)-1,6-Dihydroxycyclohexa-2,4-diene-1-carboxylate. Benzoate + NADH + H+ + Oxygen <=> (1R,6S)-1,6-Dihydroxycyclohexa-2,4-diene-1-carboxylate + NAD+ (R05621, EC 1.14.12.10). Catalysed by benzoate/toluate 1,2-dioxygenase subunit alpha: PPC_3954; benzoate/toluate 1,2-dioxygenase subunit beta: xylYI (PPC_3953); benzoate/toluate 1,2-dioxygenase reductase component: PPC_3952.
Step 2: (1R,6S)-1,6-Dihydroxycyclohexa-2,4-diene-1-carboxylate => Catechol. (1R,6S)-1,6-Dihydroxycyclohexa-2,4-diene-1-carboxylate + NAD+ <=> Catechol + NADH + CO2 + H+ (R00813, EC 1.3.1.25). Catalysed by dihydroxycyclohexadiene carboxylate dehydrogenase: benD (PPC_3951).
Step 3: New starting compound: Toluate => cis-1,2-Dihydroxy-4-methylcyclohexa-3,5-diene-1-carboxylate. Toluate + Oxygen + NADH + H+ <=> cis-1,2-Dihydroxy-4-methylcyclohexa-3,5-diene-1-carboxylate + NAD+ (R05290, EC 1.14.12.-). Catalysed by benzoate/toluate 1,2-dioxygenase subunit alpha: PPC_3954; benzoate/toluate 1,2-dioxygenase subunit beta: xylYI; benzoate/toluate 1,2-dioxygenase reductase component: PPC_3952.
Step 4: cis-1,2-Dihydroxy-4-methylcyclohexa-3,5-diene-1-carboxylate => 4-Methylcatechol. cis-1,2-Dihydroxy-4-methylcyclohexa-3,5-diene-1-carboxylate + NAD+ <=> 4-Methylcatechol + CO2 + NADH + H+ (R05292, EC 1.3.1.67). Catalysed by dihydroxycyclohexadiene carboxylate dehydrogenase: benD.
Step 5: New starting compound: o-Toluate => 1,2-Dihydroxy-6-methylcyclohexa-3,5-dienecarboxylate. o-Toluate + Oxygen + NADH + H+ <=> 1,2-Dihydroxy-6-methylcyclohexa-3,5-dienecarboxylate + NAD+ (R05428, EC 1.14.12.-). Catalysed by benzoate/toluate 1,2-dioxygenase subunit alpha: PPC_3954; benzoate/toluate 1,2-dioxygenase subunit beta: xylYI; benzoate/toluate 1,2-dioxygenase reductase component: PPC_3952.
Step 6: 1,2-Dihydroxy-6-methylcyclohexa-3,5-dienecarboxylate => 2,3-Dihydroxytoluene. 1,2-Dihydroxy-6-methylcyclohexa-3,5-dienecarboxylate + NAD+ <=> 2,3-Dihydroxytoluene + NADH + CO2 + H+ (R05314, EC 1.3.1.68). Catalysed by dihydroxycyclohexadiene carboxylate dehydrogenase: benD.
Step 7: New starting compound: m-Methylbenzoate => 1,6-Dihydroxy-5-methylcyclohexa-2,4-dienecarboxylate. m-Methylbenzoate + NADH + Oxygen + H+ <=> 1,6-Dihydroxy-5-methylcyclohexa-2,4-dienecarboxylate + NAD+ (R05665, EC 1.14.12.-). Catalysed by benzoate/toluate 1,2-dioxygenase subunit alpha: PPC_3954; benzoate/toluate 1,2-dioxygenase subunit beta: xylYI; benzoate/toluate 1,2-dioxygenase reductase component: PPC_3952.
Step 8: 1,6-Dihydroxy-5-methylcyclohexa-2,4-dienecarboxylate => 2,3-Dihydroxytoluene. 1,6-Dihydroxy-5-methylcyclohexa-2,4-dienecarboxylate + NAD+ <=> 2,3-Dihydroxytoluene + CO2 + NADH + H+ (R05309, EC 1.3.1.-). Catalysed by dihydroxycyclohexadiene carboxylate dehydrogenase: benD.

Homoprotocatechuate degradation, homoprotocatechuate => 2-oxohept-3-enedioate (module M00533, complete in this genome)
Step 1: 3,4-Dihydroxyphenylacetate => 2-Hydroxy-5-carboxymethylmuconate semialdehyde. 3,4-Dihydroxyphenylacetate + Oxygen <=> 2-Hydroxy-5-carboxymethylmuconate semialdehyde (R03303, EC 1.13.11.15). Catalysed by 3,4-dihydroxyphenylacetate 2,3-dioxygenase: hpaD (PPC_3397).
Step 2: 2-Hydroxy-5-carboxymethylmuconate semialdehyde => 5-Carboxymethyl-2-hydroxymuconate. 2-Hydroxy-5-carboxymethylmuconate semialdehyde + NAD+ + H2O <=> 5-Carboxymethyl-2-hydroxymuconate + NADH + H+ (R04418, EC 1.2.1.60). Catalysed by 5-carboxymethyl-2-hydroxymuconic-semialdehyde dehydrogenase: PPC_3396.
Step 3: 5-Carboxymethyl-2-hydroxymuconate <=> 5-Carboxy-2-oxohept-3-enedioate (R04379, EC 5.3.3.10). Catalysed by 5-carboxymethyl-2-hydroxymuconate isomerase: hpcD_1 (PPC_1539), hpcD_2 (PPC_3398).
Step 4: 5-Carboxy-2-oxohept-3-enedioate => 2-Hydroxyhepta-2,4-dienedioate. 5-Carboxy-2-oxohept-3-enedioate <=> 2-Hydroxyhepta-2,4-dienedioate + CO2 (R04380, EC 4.1.1.68). Catalysed by 5-oxopent-3-ene-1,2,5-tricarboxylate decarboxylase / 2-hydroxyhepta-2,4-diene-1,7-dioate isomerase: hpaG_1 (PPC_3394), PPC_3395.
Step 5: 2-Hydroxyhepta-2,4-dienedioate => 2-Oxohept-3-enedioate. 2-Oxohept-3-enedioate <=> 2-Hydroxyhepta-2,4-dienedioate (R04134, EC 5.3.3.-). Catalysed by 5-oxopent-3-ene-1,2,5-tricarboxylate decarboxylase / 2-hydroxyhepta-2,4-diene-1,7-dioate isomerase: hpaG_1, PPC_3395.

Catechol ortho-cleavage, catechol => 3-oxoadipate (module M00568, complete in this genome)
Step 1: Catechol => cis,cis-Muconate. Catechol + Oxygen <=> cis,cis-Muconate (R00817, EC 1.13.11.1). Catalysed by catechol 1,2-dioxygenase: PPC_3956.
Step 2: cis,cis-Muconate <=> (S)-5-Oxo-2,5-dihydrofuran-2-acetate (R06989, EC 5.5.1.1). Catalysed by muconate cycloisomerase: catB (PPC_3958).
Step 3: (S)-5-Oxo-2,5-dihydrofuran-2-acetate <=> 2-Oxo-2,3-dihydrofuran-5-acetate (R06990, EC 5.3.3.4). Catalysed by muconolactone D-isomerase: catC (PPC_3957).
Step 4: 2-Oxo-2,3-dihydrofuran-5-acetate => 3-Oxoadipate. 2-Oxo-2,3-dihydrofuran-5-acetate + H2O <=> 3-Oxoadipate (R02991, EC 3.1.1.24). Catalysed by 3-oxoadipate enol-lactonase: PPC_1597.

Further reactions
  2-Hydroxymuconate <=> gamma-Oxalocrotonate (R03966, EC 5.3.2.6). Catalysed by 4-oxalocrotonate tautomerase: dmpI (PPC_2702).
  2-Hydroxy-5-methyl-cis,cis-muconate <=> 2-Oxo-5-methyl-cis-muconate (R05389, EC 5.3.2.6). Catalysed by 4-oxalocrotonate tautomerase: dmpI.
  4-Methylcatechol => 3-Methyl-cis,cis-hexadienedioate. 4-Methylcatechol + Oxygen <=> 3-Methyl-cis,cis-hexadienedioate (R05299, EC 1.13.11.1). Catalysed by catechol 1,2-dioxygenase: PPC_3956.
  3-Methyl-cis,cis-hexadienedioate <=> 3-Methylmuconolactone (R09229, EC 5.5.1.1). Catalysed by muconate cycloisomerase: catB.
  Toluate => cis-1,2-Dihydroxy-4-methylcyclohexa-3,5-diene-1-carboxylate. Toluate + Oxygen + NADPH + H+ <=> cis-1,2-Dihydroxy-4-methylcyclohexa-3,5-diene-1-carboxylate + NADP+ (R05291, EC 1.14.12.-). Catalysed by benzoate/toluate 1,2-dioxygenase subunit alpha: PPC_3954; benzoate/toluate 1,2-dioxygenase subunit beta: xylYI; benzoate/toluate 1,2-dioxygenase reductase component: PPC_3952.
  cis-1,2-Dihydroxy-4-methylcyclohexa-3,5-diene-1-carboxylate => 4-Methylcatechol. cis-1,2-Dihydroxy-4-methylcyclohexa-3,5-diene-1-carboxylate + NADP+ <=> 4-Methylcatechol + CO2 + NADPH + H+ (R05293, EC 1.3.1.67). Catalysed by dihydroxycyclohexadiene carboxylate dehydrogenase: benD.
  3,4-Dihydroxybenzoate => 3-Carboxy-cis,cis-muconate. 3,4-Dihydroxybenzoate + Oxygen <=> 3-Carboxy-cis,cis-muconate (R01631, EC 1.13.11.3). Catalysed by protocatechuate 3,4-dioxygenase, alpha subunit: pcaG_1 (PPC_1375), PPC_5365; protocatechuate 3,4-dioxygenase, beta subunit: PPC_1374, pcaH_2 (PPC_5366).
  3-Carboxy-cis,cis-muconate => 2-Carboxy-2,5-dihydro-5-oxofuran-2-acetate. 2-Carboxy-2,5-dihydro-5-oxofuran-2-acetate <=> 3-Carboxy-cis,cis-muconate (R03307, EC 5.5.1.2). Catalysed by 3-carboxy-cis,cis-muconate cycloisomerase: PPC_1377.
  2-Carboxy-2,5-dihydro-5-oxofuran-2-acetate => 2-Oxo-2,3-dihydrofuran-5-acetate. 2-Carboxy-2,5-dihydro-5-oxofuran-2-acetate <=> 2-Oxo-2,3-dihydrofuran-5-acetate + CO2 (R03470, EC 4.1.1.44). Catalysed by 4-carboxymuconolactone decarboxylase: PPC_0925, PPC_1379.
  4-Hydroxybenzoate => 3,4-Dihydroxybenzoate. 4-Hydroxybenzoate + Oxygen + NADPH + H+ <=> 3,4-Dihydroxybenzoate + NADP+ + H2O (R01298, EC 1.14.13.2). Catalysed by p-hydroxybenzoate 3-monooxygenase: pobA (PPC_5152).
  Benzoate => (1R,6S)-1,6-Dihydroxycyclohexa-2,4-diene-1-carboxylate. Benzoate + NADPH + H+ + Oxygen <=> (1R,6S)-1,6-Dihydroxycyclohexa-2,4-diene-1-carboxylate + NADP+ (R05622, EC 1.14.12.10). Catalysed by benzoate/toluate 1,2-dioxygenase subunit alpha: PPC_3954; benzoate/toluate 1,2-dioxygenase subunit beta: xylYI; benzoate/toluate 1,2-dioxygenase reductase component: PPC_3952.
  Phenol => 4-Hydroxybenzoate. 4-Hydroxybenzoate <=> Phenol + CO2 (R01238, EC 4.1.1.61). Catalysed by flavin prenyltransferase: PPC_5435.
  4-Hydroxyphenylacetate => 3,4-Dihydroxyphenylacetate. 4-Hydroxyphenylacetate + Oxygen + NADH + H+ <=> 3,4-Dihydroxyphenylacetate + NAD+ + H2O (R02698, EC 1.14.14.9). Catalysed by 4-hydroxyphenylacetate 3-monooxygenase: hpaB (PPC_3380); flavin reductase (NADH): hpaC (PPC_3381).
  1-Hydroxymethylnaphthalene => 1-Naphthaldehyde. 1-Hydroxymethylnaphthalene + NAD+ <=> 1-Naphthaldehyde + NADH + H+ (R06917, EC 1.1.1.1). Catalysed by S-(hydroxymethyl)glutathione dehydrogenase / alcohol dehydrogenase: PPC_1239; alcohol dehydrogenase: PPC_1453.
  (2-Naphthyl)methanol => 2-Naphthaldehyde. (2-Naphthyl)methanol + NAD+ <=> 2-Naphthaldehyde + NADH + H+ (R06927, EC 1.1.1.1). Catalysed by S-(hydroxymethyl)glutathione dehydrogenase / alcohol dehydrogenase: PPC_1239; alcohol dehydrogenase: PPC_1453.
  2-Fluorobenzoate => 6-Fluorocyclohexadiene-cis,cis-1,2-diol-1-carboxylate. 2-Fluorobenzoate + NADH + H+ + Oxygen <=> 6-Fluorocyclohexadiene-cis,cis-1,2-diol-1-carboxylate + NAD+ (R08101, EC 1.14.12.10). Catalysed by benzoate/toluate 1,2-dioxygenase subunit alpha: PPC_3954; benzoate/toluate 1,2-dioxygenase subunit beta: xylYI; benzoate/toluate 1,2-dioxygenase reductase component: PPC_3952.
  3-Fluorobenzoate => 5-Fluorocyclohexadiene-cis,cis-1,2-diol-1-carboxylate. 3-Fluorobenzoate + NADH + H+ + Oxygen <=> 5-Fluorocyclohexadiene-cis,cis-1,2-diol-1-carboxylate + NAD+ (R08109, EC 1.14.12.10). Catalysed by benzoate/toluate 1,2-dioxygenase subunit alpha: PPC_3954; benzoate/toluate 1,2-dioxygenase subunit beta: xylYI; benzoate/toluate 1,2-dioxygenase reductase component: PPC_3952.
  5-Fluorocyclohexadiene-cis,cis-1,2-diol-1-carboxylate => 4-Fluorocatechol. 5-Fluorocyclohexadiene-cis,cis-1,2-diol-1-carboxylate + NAD+ <=> 4-Fluorocatechol + NADH + CO2 + H+ (R08112, EC 1.3.1.25). Catalysed by dihydroxycyclohexadiene carboxylate dehydrogenase: benD.
  4-Fluorobenzoate => 4-Fluorocyclohexadiene-cis,cis-1,2-diol-1-carboxylate. 4-Fluorobenzoate + NADH + H+ + Oxygen <=> 4-Fluorocyclohexadiene-cis,cis-1,2-diol-1-carboxylate + NAD+ (R08110, EC 1.14.12.10). Catalysed by benzoate/toluate 1,2-dioxygenase subunit alpha: PPC_3954; benzoate/toluate 1,2-dioxygenase subunit beta: xylYI; benzoate/toluate 1,2-dioxygenase reductase component: PPC_3952.
  4-Fluorocyclohexadiene-cis,cis-1,2-diol-1-carboxylate => 4-Fluorocatechol. 4-Fluorocyclohexadiene-cis,cis-1,2-diol-1-carboxylate + NAD+ <=> 4-Fluorocatechol + NADH + CO2 + H+ (R08113, EC 1.3.1.25). Catalysed by dihydroxycyclohexadiene carboxylate dehydrogenase: benD.

Modules complete in this genome
  Homoprotocatechuate degradation, homoprotocatechuate => 2-oxohept-3-enedioate (M00533)
  Benzoate degradation, benzoate => catechol / methylbenzoate => methylcatechol (M00551)
  Catechol ortho-cleavage, catechol => 3-oxoadipate (M00568)
